One subsystem of AGORA2 Pseudomonas putida F1, a genome-scale metabolic model of Pseudomonas putida F1, version 2.01: 24 reactions and 21 genes.
Reactions are grouped by the subsystem they have in other AGORA2 strains.

reaction | equation | compartment | EC | gene rule | PMID
ATP synthase (four protons for one ATP), periplasmatic | ADP [cytoplasm] + 4 H+ [periplasm] + phosphate [cytoplasm] → ATP [cytoplasm] + H2O [cytoplasm] + 3 H+ [cytoplasm] | several | - | - | -
cytochrome-c oxidase (2 protons) | 2 Ferrocytochrome C + 2 H+ + 0.5 O2 → 2 Ferricytochrome c + H2O | cytoplasm | 1.9.3.1 | g.1033.peg.679 or g.1033.peg.252 or g.1033.peg.439 or g.1033.peg.736 or g.1033.peg.129 or g.1033.peg.294 or g.1033.peg.186 or g.1033.peg.820 or g.1033.peg.958 or g.1033.peg.341 or g.1033.peg.706 | -
cytochrome-c oxidase (H+/e- = 2), periplasmatic | 2 Ferrocytochrome C [cytoplasm] + 6 H+ [cytoplasm] + 0.5 O2 [cytoplasm] → 2 Ferricytochrome c [cytoplasm] + H2O [cytoplasm] + 4 H+ [periplasm] | several | - | - | -
cytochrome oxidase bd (ubiquinol-8: 2 protons), periplasmatic | 2 H+ [cytoplasm] + 0.5 O2 [cytoplasm] + Ubiquinol-8 [cytoplasm] → H2O [cytoplasm] + 2 H+ [periplasm] + Ubiquinone-8 [cytoplasm] | several | - | - | -
formate dehydrogenase (quinone-8: 2 protons), periplasmatic | Formate [cytoplasm] + 3 H+ [cytoplasm] + Ubiquinone-8 [cytoplasm] → CO2 [cytoplasm] + 2 H+ [periplasm] + Ubiquinol-8 [cytoplasm] | several | - | - | -
FMNH2-dependent monooxygenase | Reduced FMN + Isethionic acid + O2 → FMN + glycolaldehyde + H2O + H+ + Sulfite | cytoplasm | 1.14.14.5 | g.1033.peg.1266 | -
FMNH2-dependent monooxygenase (methanesulfonate) | Reduced FMN + methanesulfonate + O2 → formaldehyde + FMN + H2O + H+ + Sulfite | cytoplasm | 1.14.14.34, 1.14.14.5, 1.14.14. | g.1033.peg.1266 | -
FMNH2-dependent monooxygenase (ethanesulfonate) | ethanesulfonate + Reduced FMN + O2 → Acetaldehyde + FMN + H2O + H+ + Sulfite | cytoplasm | - | g.1033.peg.1266 | -
FMNH2-dependent monooxygenase (butanesulfonate) | butanesulfonate + Reduced FMN + O2 → Butanal + FMN + H2O + H+ + Sulfite | cytoplasm | 1.14.14.5 | g.1033.peg.1266 | -
FMN-dependent monooxygenase (hexanesulfonate) | Reduced FMN + hexanesulfonate + O2 → FMN + H2O + H+ + hexanal + Sulfite | cytoplasm | - | g.1033.peg.1266 | -
FMNH2-dependent monooxygenase (sulfoacetate) | Reduced FMN + O2 + sulfoacetate → FMN + glyoxylate + H2O + H+ + Sulfite | cytoplasm | - | g.1033.peg.1266 | -
Fe2 NAD oxidoreductase | 2 Fe2+ + H+ + NAD+ ⇌ 2 Fe3+ + NADH | cytoplasm | - | g.1033.peg.121 | -
flavin reductase (NAD) | H+ + NADH + Riboflavin → NAD+ + Reduced riboflavin | cytoplasm | 1.5.1.36, 1.5.1.41 | g.1033.peg.2030 | -
ferredoxin oxidoreductase | Reduced ferredoxin + NADP+ ⇌ Oxidized ferredoxin + H+ + NADPH | cytoplasm | 1.18.1.2 | g.1033.peg.3940 or g.1033.peg.3540 | -
NADH dehydrogenase (ubiquinone-8 ) | H+ + NADH + Ubiquinone-8 → NAD+ + Ubiquinol-8 | cytoplasm | 1.6.5.3 | g.1033.peg.2924 or g.1033.peg.5155 or g.1033.peg.1451 | -
NADH dehydrogenase (ubiquinone-8 & 3.5 protons), periplasmatic | 4.5 H+ [cytoplasm] + NADH [cytoplasm] + Ubiquinone-8 [cytoplasm] → 3.5 H+ [periplasm] + NAD+ [cytoplasm] + Ubiquinol-8 [cytoplasm] | several | - | - | -
NADH dehydrogenase (demethylmenaquinone-8 & 0 protons) | 2-Demethylmenaquinone 8 + H+ + NADH → 2-Demethylmenaquinol 8 + NAD+ | cytoplasm | 1.6.5.3 | g.1033.peg.5155 or g.1033.peg.2924 or g.1033.peg.1451 | -
Nitrate reductase (Ubiquinol-8), periplasmatic | 2 H+ [cytoplasm] + Nitrate [cytoplasm] + Ubiquinol-8 [cytoplasm] → H2O [cytoplasm] + 2 H+ [periplasm] + Nitrite [cytoplasm] + Ubiquinone-8 [cytoplasm] | several | - | - | -
nitrite Reductase (NADH) | 5 H+ + 3 NADH + Nitrite → 2 H2O + 3 NAD+ + Ammonium | cytoplasm | 1.7.1.15 | 351746.6.4076_52.peg or 351746.6.4077_49.peg | -
Nitrite reductase (NADP) | 5 H+ + 3 NADPH + Nitrite → 2 H2O + 3 NADP+ + Ammonium | cytoplasm | 1.7.1.4 | 351746.6.4076_52.peg or 351746.6.4077_49.peg | -
Cytochrome oxidase, proton pump (Menaquinol), periplasmatic | 4 H+ [cytoplasm] + Menaquinol 8 [cytoplasm] + 0.5 O2 [cytoplasm] → H2O [cytoplasm] + 4 H+ [periplasm] + Menaquinone 8 [cytoplasm] | several | - | - | -
NADH dehydrogenase (menaquinone-8 & 0 protons) | H+ + Menaquinone 8 + NADH → Menaquinol 8 + NAD+ | cytoplasm | 1.6.5.3 | g.1033.peg.5155 or g.1033.peg.2924 or g.1033.peg.1451 | -
cytochrome oxidase bd (menaquinol-8: 2 protons), periplasmatic | 2 H+ [cytoplasm] + Menaquinol 8 [cytoplasm] + 0.5 O2 [cytoplasm] → H2O [cytoplasm] + 2 H+ [periplasm] + Menaquinone 8 [cytoplasm] | several | - | - | -
Nitrate reductase (Menaquinol-8), periplasmatic | 2 H+ [cytoplasm] + Menaquinol 8 [cytoplasm] + Nitrate [cytoplasm] → H2O [cytoplasm] + 2 H+ [periplasm] + Menaquinone 8 [cytoplasm] + Nitrite [cytoplasm] | several | - | - | -

Genes: g.1033.peg.679, g.1033.peg.252, g.1033.peg.439, g.1033.peg.736, g.1033.peg.129, g.1033.peg.294, g.1033.peg.186, g.1033.peg.820, g.1033.peg.958, g.1033.peg.341, g.1033.peg.706, g.1033.peg.1266, g.1033.peg.121, g.1033.peg.2030, g.1033.peg.3940, g.1033.peg.3540, g.1033.peg.5155, g.1033.peg.2924, g.1033.peg.1451, 351746.6.4076_52.peg, 351746.6.4077_49.peg

Subsystem: Respiration